AGORA 1.03 Klebsiella pneumoniae pneumoniae MGH78578: Valine, leucine, and isoleucine metabolism
Organism: Klebsiella pneumoniae pneumoniae MGH78578
29 reactions and 31 genes.

- 2 2-methylbutanoyl-CoA(4-) + O2 → 2 2-methylcrotonoyl-CoA(4-) + 2 Water in the cytosol. (S)-2-methylbutanoyl-CoA:oxygen 2,3-oxidoreductase (EC 1.3.99.2), encoded by 272620.3.peg.2122 or 272620.3.peg.232.
- 2 isobutyryl-CoA(4-) + O2 → 2 2-Methylprop-2-enoyl-CoA + 2 Water in the cytosol. acyl-CoA dehydrogenase (Isobutiryl-CoA) (EC 1.3.99.2), encoded by 272620.3.peg.2122 or 272620.3.peg.232.
- (R)-2,3-Dihydroxy-3-methylbutanoate → 3-methyl-2-oxobutanoate + Water in the cytosol. dihydroxy-acid dehydratase (2,3-dihydroxy-3-methylbutanoate) (EC 4.2.1.9), encoded by 272620.3.peg.4307.
- 3-Carboxy-3-hydroxy-4-methylpentanoate + Coenzyme A + proton ⇌ 3-methyl-2-oxobutanoate + Acetyl-CoA + Water in the cytosol. 3-methyl-2-oxobutanoate synthase, encoded by 272620.3.peg.3021 or 272620.9.peg.82.
- 2-Oxoglutarate + L-valine ⇌ 3-methyl-2-oxobutanoate + L-glutamate(1-) in the cytosol. Valine Transaminase (EC 2.6.1.42, 2.6.1.6), encoded by 272620.3.peg.4306.
- pyruvate + L-valine ⇌ 3-methyl-2-oxobutanoate + L-alanine in the cytosol. Valine-pyruvate aminotransferase, reversible (EC 2.6.1.66), encoded by 272620.3.peg.3977.
- 2-Oxoglutarate + L-isoleucine ⇌ 3-methyl-2-oxopentanoate + L-glutamate(1-) in the cytosol. Isoleucine Transaminase (EC 2.6.1.42), encoded by 272620.3.peg.4306.
- 2-Oxoglutarate + L-leucine ⇌ 4-methyl-2-oxopentanoate + L-glutamate(1-) in the cytosol. Leucine Transaminase (EC 2.6.1.42, 2.6.1.6, 2.6.1.67), encoded by 272620.9.peg.4331.
- 3-hydroxy-2-methylpropanoate + Nicotinamide adenine dinucleotide → 2-methyl-3-oxopropanoate + proton + Nicotinamide adenine dinucleotide - reduced in the cytosol. 3 hydroxyisobutyrate dehydrogenase, encoded by 272620.3.peg.2070 or 272620.3.peg.2734 or 272620.3.peg.4373.
- 2-methyl-3-oxopropanoate + Coenzyme A + Nicotinamide adenine dinucleotide → carbon dioxide + Nicotinamide adenine dinucleotide - reduced + Propanoyl-CoA in the cytosol. methylmalonate-semialdehyde dehydrogenase (EC 1.2.1.27), encoded by 272620.3.peg.4685.
- 3-Carboxy-2-hydroxy-4-methylpentanoate + Nicotinamide adenine dinucleotide ⇌ 3-Carboxy-4-methyl-2-oxopentanoate + proton + Nicotinamide adenine dinucleotide - reduced in the cytosol. 3-isopropylmalate dehydrogenase (EC 1.1.1.85), encoded by 272620.3.peg.79.
- 3-Carboxy-4-methyl-2-oxopentanoate + proton → 4-methyl-2-oxopentanoate + carbon dioxide in the cytosol. 2-Oxo-4-methyl-3-carboxypentanoate decarboxylation (EC 1.1.1.85), no gene assigned.
- 3-Carboxy-2-hydroxy-4-methylpentanoate ⇌ 2-Isopropylmaleate + Water in the cytosol. 3-isopropylmalate dehydratase (EC 4.2.1.33), encoded by 272620.3.peg.77 and 272620.3.peg.78.
- 2-Isopropylmaleate + Water ⇌ 3-Carboxy-3-hydroxy-4-methylpentanoate in the cytosol. 2-isopropylmalate hydratase (EC 4.2.1.33), encoded by 272620.3.peg.77 and 272620.3.peg.78.
- (R)-2,3-Dihydroxy-3-methylbutanoate + Nicotinamide adenine dinucleotide phosphate ⇌ (S)-2-Acetolactate + proton + Nicotinamide adenine dinucleotide phosphate - reduced in the cytosol. ketol-acid reductoisomerase (2,3-dihydroxy-3-methylbutanoate) (EC 1.1.1.383, 1.1.1.86), encoded by 272620.9.peg.4335.
- (S)-2-Acetolactate + Thiamine diphosphate ⇌ Hydroxy ethyl Thiamin diphosphate + pyruvate in the cytosol. 2-Acetolactate pyruvate-lyase (carboxylating) (EC 2.2.1.6), encoded by (272620.3.peg.4115 and 272620.9.peg.4140) or (272620.9.peg.4329 and 272620.3.peg.4305) or (272620.9.peg.84 and 272620.3.peg.83).
- 2-Oxobutanoate + Hydroxy ethyl Thiamin diphosphate ⇌ (S)-2-Aceto-2-hydroxybutanoate + Thiamine diphosphate in the cytosol. (S)-2-Aceto-2-hydroxybutanoate pyruvate-lyase (carboxylating), encoded by (272620.3.peg.4115 and 272620.9.peg.4140) or (272620.9.peg.4329 and 272620.3.peg.4305) or (272620.9.peg.84 and 272620.3.peg.83).
- (S)-2-Aceto-2-hydroxybutanoate ⇌ (R)-3-Hydroxy-3-methyl-2-oxopentanoate in the cytosol. (S)-2-Aceto-2-hydroxybutanoate isomerase, encoded by 272620.3.peg.4310.
- (R)-2,3-Dihydroxy-3-methylpentanoate + Nicotinamide adenine dinucleotide phosphate ⇌ (R)-3-Hydroxy-3-methyl-2-oxopentanoate + proton + Nicotinamide adenine dinucleotide phosphate - reduced in the cytosol. (R)-2,3-Dihydroxy-3-methylpentanoate:NADP+ oxidoreductase, encoded by 272620.3.peg.4310.
- (S)-2-Aceto-2-hydroxybutanoate + proton + Nicotinamide adenine dinucleotide phosphate - reduced ⇌ (R)-2,3-Dihydroxy-3-methylpentanoate + Nicotinamide adenine dinucleotide phosphate in the cytosol. ketol-acid reductoisomerase (2-Acetolactate) (EC 1.1.1.86), encoded by 272620.9.peg.4335.
- (R)-2,3-Dihydroxy-3-methylpentanoate → 3-methyl-2-oxopentanoate + Water in the cytosol. Dihydroxy-acid dehydratase (2,3-dihydroxy-3-methylpentanoate) (EC 4.2.1.9), encoded by 272620.3.peg.4307.
- proton + pyruvate + Thiamine diphosphate → carbon dioxide + Hydroxy ethyl Thiamin diphosphate in the cytosol. pyruvatethiamin diphosphate acetaldehydetransferase, encoded by (272620.3.peg.4115 and 272620.9.peg.4140) or (272620.9.peg.4329 and 272620.3.peg.4305) or (272620.9.peg.84 and 272620.3.peg.83).
- S-Acetyldihydrolipoamide + Thiamine diphosphate → Hydroxy ethyl Thiamin diphosphate + lipoamide in the cytosol. Lipoamide synthase, encoded by 272620.3.peg.120.
- (S)-2-Acetolactate ⇌ 2-Oxo-3-hydroxyisovalerate in the cytosol. (S)-2-Acetolactate isomerase, encoded by 272620.3.peg.4310.
- (R)-2,3-Dihydroxy-3-methylbutanoate + Nicotinamide adenine dinucleotide phosphate ⇌ 2-Oxo-3-hydroxyisovalerate + proton + Nicotinamide adenine dinucleotide phosphate - reduced in the cytosol. ketol-acid reductoisomerase (2,3-dihydroxy-3-methylbutanoate), encoded by 272620.9.peg.4335.
- 2-methylacetoacetyl-CoA(4-) + Coenzyme A → Acetyl-CoA + Propanoyl-CoA in the cytosol. 2-Methylacetyl-CoA thiolase (EC 2.3.1.16, 2.3.1.9), encoded by 272620.3.peg.1711 or 272620.3.peg.2069 or 272620.3.peg.2735 or 272620.3.peg.3272 or 272620.3.peg.4372.
- Coenzyme A + Nicotinamide adenine dinucleotide + Propanal → proton + Nicotinamide adenine dinucleotide - reduced + Propanoyl-CoA in the cytosol. methylmalonate-semialdehyde dehydrogenase (propanol) (EC 1.2.1.87), encoded by 272620.3.peg.3219.
- Coenzyme A + 3-oxopropanoate + Nicotinamide adenine dinucleotide → Acetyl-CoA + carbon dioxide + Nicotinamide adenine dinucleotide - reduced in the cytosol. methylmalonate-semialdehyde dehydrogenase (malonic semialdehyde) (EC 1.2.1, 1.2.1.18, 1.2.1.27), encoded by 272620.3.peg.4685.
- acetoacetate + Succinyl-CoA → Acetoacetyl-CoA + Succinate in the cytosol. 3-oxoacid CoA-transferase (Succinyl-CoA: acetoacetate) (EC 2.8.3.5), encoded by 272620.3.peg.2068.

Genes: 272620.3.peg.4310, 272620.3.peg.3021, 272620.9.peg.82, 272620.3.peg.4115, 272620.9.peg.4140, 272620.9.peg.4329, 272620.3.peg.4305, 272620.9.peg.84, 272620.3.peg.83, 272620.3.peg.2122, 272620.3.peg.232, 272620.3.peg.4307, 272620.3.peg.2070, 272620.3.peg.2734, 272620.3.peg.4373, 272620.3.peg.4306, 272620.3.peg.79, 272620.3.peg.77, 272620.3.peg.78, 272620.9.peg.4335, 272620.9.peg.4331, 272620.3.peg.120, 272620.3.peg.1711, 272620.3.peg.2069, 272620.3.peg.2735, 272620.3.peg.3272, 272620.3.peg.4372, 272620.3.peg.4685, 272620.3.peg.3219, 272620.3.peg.2068, 272620.3.peg.3977